One subsystem of Path2Models BMID000000140777, a genome-scale metabolic model of Mycobacterium bovis (strain ATCC BAA-935 / AF2122/97): 13 reactions and 6 genes.
The model assigns no subsystems; reactions are grouped by the KEGG pathway of their KEGG reaction, so a group may be only a fragment of its pathway. Arrows are two-way because the pipeline did not curate directions.

- H2O + NADP(+) + benzene-1,2,4-triol <=> H(+) + hydroquinone + dioxygen + NADPH in the intracellular. R06851 (EC 1.14.13.-), encoded by Mb0916.
- H2O + 2,6-dichloro-p-hydroquinone + NAD(+) <=> H(+) + NADH(2-) + dioxygen + 2,6-dichlorophenol in the intracellular. R05448 (EC 1.14.13.-), encoded by Mb0916.
- H2O + 2,6-dichloro-p-hydroquinone + Cl(-) + 2 NAD(+) <=> H(+) + 2 NADH(2-) + dioxygen + 2,4,6-trichlorophenol in the intracellular. R05449 (EC 1.14.13.-), encoded by Mb0916.
- H2O + trans-dienelactone <=> H(+) + maleylacetate in the intracellular. 4-carboxymethylenebut-2-en-4-olide lactonohydrolase (EC 3.1.1.45), encoded by Mb2080 or Mb2787.
- H2O + 4-carboxylatomethylenebut-2-en-4-olide <=> H(+) + maleylacetate in the intracellular. 4-Carboxymethylenebut-2-en-4-olide lactonohydrolase (EC 3.1.1.45), encoded by Mb2080 or Mb2787.
- H2O + (3R,6R)-1,3,4,6-tetrachlorocyclohexa-1,4-diene <=> H(+) + 2,4,5-trichlorocyclohexa-2,5-dien-1-ol + Cl(-) in the intracellular. 1,3,4,6-tetrachloro-1,4-cyclohexadiene chlorohydrolase (EC 3.8.1.5), encoded by Mb1864c or Mb2318 or Mb2610.
- H2O + 2,4,5-trichlorocyclohexa-2,5-dien-1-ol <=> H(+) + Cl(-) + 2,5-dichloro-2,5-cyclohexadiene-1,4-diol in the intracellular. R05370 (EC 3.8.1.5), encoded by Mb1864c or Mb2318 or Mb2610.
- H2O + beta-hexachlorocyclohexane <=> H(+) + Cl(-) + beta-2,3,4,5,6-Pentachlorocyclohexanol in the intracellular. beta-hexachlorocyclohexane halidohydrolase (EC 3.8.1.5), encoded by Mb1864c or Mb2318 or Mb2610.
- H2O + beta-2,3,4,5,6-Pentachlorocyclohexanol <=> H(+) + Cl(-) + beta-2,3,5,6-Tetrachloro-1,4-cyclohexanediol in the intracellular. beta-2,3,4,5,6-Pentachlorocyclohexanol halidohydrolase (EC 3.8.1.5), encoded by Mb1864c or Mb2318 or Mb2610.
- H2O + 2,5-dichloro-trans-dienelactone <=> H(+) + 2,5-dichloro-4-oxohex-2-enedioate(2-) in the intracellular. 4-carboxymethylenebut-2-en-4-olide lactonohydrolase (EC 3.1.1.45), encoded by Mb2080 or Mb2787.
- H2O + cis-2-chloro-4-carboxylatomethylenebut-2-en-1,4-olide <=> H(+) + 2-chloromaleylacetate in the intracellular. R05511 (EC 3.1.1.45), encoded by Mb2080 or Mb2787.
- H2O + protoanemonin <=> H(+) + cis-Acetylacrylate in the intracellular. Protoanemonin lactonohydrolase (EC 3.1.1.45), encoded by Mb2080 or Mb2787.
- H2O + 2,3,5-Trichlorodienelactone <=> H(+) + 2,3,5-trichloromaleylacetic acid in the intracellular. 2,3,5-trichlorodienelactone lactonohydrolase (EC 3.1.1.45), encoded by Mb2080 or Mb2787.

Genes: Mb0916, Mb2080, Mb2787, Mb1864c, Mb2318, Mb2610

Subsystem: Chlorocyclohexane and chlorobenzene degradation